Oleispira_sp_MAG_03_testmultiplegenomes (TheMEMOLab/SalmonMicrobialGenomeAtlas_SMGA): Fatty acid biosynthesis
Organism: an organism or community that the file does not name
35 reactions and 16 genes.
The model file names no subsystems; reactions are grouped by the subsystem or pathway that their identifiers have in BiGG, VMH, KEGG or MetaCyc, so a group may be only a fragment of its pathway.

- ATP + Bicarbonate + Acetyl-CoA => H+ + ADP + Phosphate + Malonyl CoA in the cytosol. Acetyl CoA carbon dioxide ligase ADP forming (EC 6.4.1.2), encoded by Oleispira_sp._MAG_03__testmultiplegenomes.RAST.CDS.440 or Oleispira_sp._MAG_03__testmultiplegenomes.RAST.CDS.440.
- H+ + Malonyl CoA + ACP <=> Coenzyme A + Malonyl-[acyl-carrier protein] in the cytosol. Malonyl CoA acyl carrier protein S malonyltransferase (EC 2.3.1.39, 2.3.1.85, 2.3.1.86), encoded by Oleispira_sp._MAG_03__testmultiplegenomes.RAST.CDS.2217 or Oleispira_sp._MAG_03__testmultiplegenomes.RAST.CDS.2219.
- Octanoyl-ACP (n-C8:0ACP) + Malonyl-[acyl-carrier protein] => CO2 + 3 Oxodecanoyl acyl carrier protein + ACP in the cytosol. Octanoyl acyl carrier protein malonyl acyl carrier protein C acyltransferase decarboxylating (EC 2.3.1.179, 2.3.1.180, 2.3.1.41), encoded by Oleispira_sp._MAG_03__testmultiplegenomes.RAST.CDS.2216 or Oleispira_sp._MAG_03__testmultiplegenomes.RAST.CDS.3299.
- Nicotinamide adenine dinucleotide phosphate + 3R 3 Hydroxydecanoyl acyl carrier protein <=> H+ + Nicotinamide adenine dinucleotide phosphate - reduced + 3 Oxodecanoyl acyl carrier protein in the cytosol. 3R 3 Hydroxydecanoyl acyl carrier protein NADP plus oxidoreductase (EC 1.1.1.100, 2.3.1.85, 2.3.1.86), encoded by Oleispira_sp._MAG_03__testmultiplegenomes.RAST.CDS.2218.
- Acetyl-CoA + ACP <=> Coenzyme A + Acetyl-ACP in the cytosol. acetyl CoA acyl carrier protein S acetyltransferase (EC 2.3.1.179, 2.3.1.180, 2.3.1.38), encoded by Oleispira_sp._MAG_03__testmultiplegenomes.RAST.CDS.2217.
- Malonyl-[acyl-carrier protein] + Acetyl-ACP => CO2 + Acetoacetyl-ACP + ACP in the cytosol. Acyl acyl carrier protein malonyl acyl carrier protein C acyltransferase decarboxylating (EC 2.3.1.179, 2.3.1.180, 2.3.1.41), encoded by Oleispira_sp._MAG_03__testmultiplegenomes.RAST.CDS.3299 or Oleispira_sp._MAG_03__testmultiplegenomes.RAST.CDS.2216.
- H+ + Coenzyme A + Palmitoyl-ACP (n-C16:0ACP) <=> Palmitoyl-CoA (n-C16:0CoA) + ACP in the cytosol. Acyl carrier protein acetyltransferase, encoded by Oleispira_sp._MAG_03__testmultiplegenomes.RAST.CDS.2219.
- Nicotinamide adenine dinucleotide phosphate + 3R 3 Hydroxybutanoyl acyl carrier protein <=> Nicotinamide adenine dinucleotide phosphate - reduced + Acetoacetyl-ACP in the cytosol. 3R 3 Hydroxybutanoyl acyl carrier protein NADP plus oxidoreductase (EC 1.1.1.100, 2.3.1.85, 2.3.1.86), encoded by Oleispira_sp._MAG_03__testmultiplegenomes.RAST.CDS.2218.
- Myristoyl-ACP (n-C14:0ACP) + Malonyl-[acyl-carrier protein] => CO2 + 3 Oxohexadecanoyl acp + ACP in the cytosol. Tetradecanoyl acyl carrier protein malonyl acyl carrier protein C acyltransferase decarboxylating (EC 2.3.1.179, 2.3.1.180, 2.3.1.41), encoded by Oleispira_sp._MAG_03__testmultiplegenomes.RAST.CDS.2216 or Oleispira_sp._MAG_03__testmultiplegenomes.RAST.CDS.3299.
- Nicotinamide adenine dinucleotide phosphate + 3R 3 Hydroxypalmitoyl acyl carrier protein <=> Nicotinamide adenine dinucleotide phosphate - reduced + 3 Oxohexadecanoyl acp in the cytosol. 3R 3 Hydroxypalmitoyl acyl carrier protein NADP plus oxidoreductase (EC 1.1.1.100, 2.3.1.85, 2.3.1.86), encoded by Oleispira_sp._MAG_03__testmultiplegenomes.RAST.CDS.2218.
- Dodecanoyl-ACP (n-C12:0ACP) + Malonyl-[acyl-carrier protein] => CO2 + 3 Oxotetradecanoyl acyl carrier protein + ACP in the cytosol. dodecanoyl acyl carrier protein malonyl acyl carrier protein C acyltransferase decarboxylating (EC 2.3.1.179, 2.3.1.180, 2.3.1.41), encoded by Oleispira_sp._MAG_03__testmultiplegenomes.RAST.CDS.3299 or Oleispira_sp._MAG_03__testmultiplegenomes.RAST.CDS.2216.
- Nicotinamide adenine dinucleotide phosphate + (R)-3-Hydroxytetradecanoyl-[acyl-carrier protein] <=> Nicotinamide adenine dinucleotide phosphate - reduced + 3 Oxotetradecanoyl acyl carrier protein in the cytosol. 3R 3 Hydroxytetradecanoyl acyl carrier protein NADP plus oxidoreductase (EC 1.1.1.100, 2.3.1.85, 2.3.1.86), encoded by Oleispira_sp._MAG_03__testmultiplegenomes.RAST.CDS.2218.
- Butyryl-ACP (n-C4:0ACP) + Malonyl-[acyl-carrier protein] => CO2 + 3 Oxohexanoyl acyl carrier protein + ACP in the cytosol. butyryl acyl carrier protein malonyl acyl carrier protein C acyltransferase decarboxylating (EC 2.3.1.179, 2.3.1.180, 2.3.1.41), encoded by Oleispira_sp._MAG_03__testmultiplegenomes.RAST.CDS.2216 or Oleispira_sp._MAG_03__testmultiplegenomes.RAST.CDS.3299.
- Nicotinamide adenine dinucleotide phosphate + 3 Hydroxyhexanoyl acp <=> Nicotinamide adenine dinucleotide phosphate - reduced + 3 Oxohexanoyl acyl carrier protein in the cytosol. 3R 3 Hydroxyhexanoyl acyl carrier protein NADP plus oxidoreductase (EC 1.1.1.100, 2.3.1.85, 2.3.1.86), encoded by Oleispira_sp._MAG_03__testmultiplegenomes.RAST.CDS.2218.
- Decanoyl-ACP (n-C10:0ACP) + Malonyl-[acyl-carrier protein] => CO2 + 3 Oxododecanoyl acyl carrier protein + ACP in the cytosol. Decanoyl acyl carrier protein malonyl acyl carrier protein C acyltransferase decarboxylating (EC 2.3.1.179, 2.3.1.180, 2.3.1.41), encoded by Oleispira_sp._MAG_03__testmultiplegenomes.RAST.CDS.3299 or Oleispira_sp._MAG_03__testmultiplegenomes.RAST.CDS.2216.
- Nicotinamide adenine dinucleotide phosphate + 3 Hydroxydodecanoyl acyl carrier protein <=> Nicotinamide adenine dinucleotide phosphate - reduced + 3 Oxododecanoyl acyl carrier protein in the cytosol. 3R 3 Hydroxydodecanoyl acyl carrier protein NADP plus oxidoreductase (EC 1.1.1.100, 2.3.1.85, 2.3.1.86), encoded by Oleispira_sp._MAG_03__testmultiplegenomes.RAST.CDS.2218.
- H+ + Hexanoyl-ACP (n-C6:0ACP) + Malonyl-[acyl-carrier protein] => CO2 + 3 Oxooctanoyl acyl carrier protein + ACP in the cytosol. hexanoyl acyl carrier protein malonyl acyl carrier protein C acyltransferase decarboxylating (EC 2.3.1.179, 2.3.1.180, 2.3.1.41), encoded by Oleispira_sp._MAG_03__testmultiplegenomes.RAST.CDS.2216 or Oleispira_sp._MAG_03__testmultiplegenomes.RAST.CDS.3299.
- Nicotinamide adenine dinucleotide phosphate + 3 Hydroxyoctanoyl acyl carrier protein <=> H+ + Nicotinamide adenine dinucleotide phosphate - reduced + 3 Oxooctanoyl acyl carrier protein in the cytosol. 3R 3 Hydroxyoctanoyl acyl carrier protein NADP plus oxidoreductase (EC 1.1.1.100, 2.3.1.85, 2.3.1.86), encoded by Oleispira_sp._MAG_03__testmultiplegenomes.RAST.CDS.2218.
- Acetyl-CoA + Malonyl-[acyl-carrier protein] => CO2 + Coenzyme A + Acetoacetyl-ACP in the cytosol. FabH (EC 2.3.1.180), encoded by Oleispira_sp._MAG_03__testmultiplegenomes.RAST.CDS.3359 or Oleispira_sp._MAG_03__testmultiplegenomes.RAST.CDS.3244.
- ATP + Coenzyme A + Hexadecanoate (n-C16:0) => H+ + Diphosphate + AMP + Palmitoyl-CoA (n-C16:0CoA) in the cytosol. Palmitate CoA ligase AMP forming (EC 6.2.1.3), encoded by Oleispira_sp._MAG_03__testmultiplegenomes.RAST.CDS.178 or Oleispira_sp._MAG_03__testmultiplegenomes.RAST.CDS.3343 or Oleispira_sp._MAG_03__testmultiplegenomes.RAST.CDS.1347 or Oleispira_sp._MAG_03__testmultiplegenomes.RAST.CDS.3188.
- 3R 3 Hydroxybutanoyl acyl carrier protein <=> H2O + But-2-enoyl-[acyl-carrier protein] in the cytosol. 3R 3 Hydroxybutanoyl acyl carrier protein hydro lyase (EC 4.2.1.58), encoded by Oleispira_sp._MAG_03__testmultiplegenomes.RAST.CDS.1858 or Oleispira_sp._MAG_03__testmultiplegenomes.RAST.CDS.1628.
- 2 H+ + Nicotinamide adenine dinucleotide - reduced + But-2-enoyl-[acyl-carrier protein] => Nicotinamide adenine dinucleotide + Butyryl-ACP (n-C4:0ACP) in the cytosol. Butyryl acyl carrier protein malonyl CoA C acyltransferasedecarboxylating oxoacyl and enoyl reducing (EC 1.3.1.9, 2.3.1.86), encoded by Oleispira_sp._MAG_03__testmultiplegenomes.RAST.CDS.1035 or Oleispira_sp._MAG_03__testmultiplegenomes.RAST.CDS.2539.
- 3 Hydroxyhexanoyl acp <=> H2O + Trans Hex 2 enoyl acp in the cytosol. 3R 3 Hydroxybutanoyl acyl carrier protein hydro lyase (EC 2.3.1.85, 2.3.1.86, 4.2.1.58), encoded by Oleispira_sp._MAG_03__testmultiplegenomes.RAST.CDS.1858 or Oleispira_sp._MAG_03__testmultiplegenomes.RAST.CDS.1628.
- H+ + Nicotinamide adenine dinucleotide - reduced + Trans Hex 2 enoyl acp => Nicotinamide adenine dinucleotide + Hexanoyl-ACP (n-C6:0ACP) in the cytosol. Hexanoyl acyl carrier protein malonyl CoA C acyltransferasedecarboxylating oxoacyl and enoyl reducing (EC 1.3.1.9, 2.3.1.86), encoded by Oleispira_sp._MAG_03__testmultiplegenomes.RAST.CDS.1035 or Oleispira_sp._MAG_03__testmultiplegenomes.RAST.CDS.2539.
- 3 Hydroxydodecanoyl acyl carrier protein <=> H2O + Trans Dodec 2 enoyl acyl carrier protein in the cytosol. 3R 3 Hydroxybutanoyl acyl carrier protein hydro lyase (EC 2.3.1.85, 2.3.1.86, 4.2.1.58), encoded by Oleispira_sp._MAG_03__testmultiplegenomes.RAST.CDS.1858 or Oleispira_sp._MAG_03__testmultiplegenomes.RAST.CDS.1628.
- 2 H+ + Nicotinamide adenine dinucleotide - reduced + Trans Dodec 2 enoyl acyl carrier protein => Nicotinamide adenine dinucleotide + Dodecanoyl-ACP (n-C12:0ACP) in the cytosol. Dodecanoyl acyl carrier protein malonyl CoA C acyltransferasedecarboxylating oxoacyl and enoyl reducing (EC 1.3.1.9, 2.3.1.86), encoded by Oleispira_sp._MAG_03__testmultiplegenomes.RAST.CDS.1035 or Oleispira_sp._MAG_03__testmultiplegenomes.RAST.CDS.2539.
- 3R 3 Hydroxypalmitoyl acyl carrier protein <=> H2O + Trans-Hexadec-2-enoyl-[acyl-carrier protein] in the cytosol. 3R 3 Hydroxypalmitoyl acyl carrier protein hydro lyase (EC 2.3.1.85, 2.3.1.86, 4.2.1.61), encoded by Oleispira_sp._MAG_03__testmultiplegenomes.RAST.CDS.1858 or Oleispira_sp._MAG_03__testmultiplegenomes.RAST.CDS.1628.
- H+ + Nicotinamide adenine dinucleotide - reduced + Trans-Hexadec-2-enoyl-[acyl-carrier protein] => Nicotinamide adenine dinucleotide + Palmitoyl-ACP (n-C16:0ACP) in the cytosol. Hexadecanoyl acyl carrier protein malonyl CoA C acyltransferasedecarboxylating oxoacyl and enoyl reducing (EC 1.3.1.9, 2.3.1.86), encoded by Oleispira_sp._MAG_03__testmultiplegenomes.RAST.CDS.2539 or Oleispira_sp._MAG_03__testmultiplegenomes.RAST.CDS.1035.
- 3R 3 Hydroxydecanoyl acyl carrier protein <=> H2O + H+ + Trans Dec 2 enoyl acyl carrier protein in the cytosol. 3R 3 Hydroxybutanoyl acyl carrier protein hydro lyase (EC 2.3.1.85, 2.3.1.86, 4.2.1.58), encoded by Oleispira_sp._MAG_03__testmultiplegenomes.RAST.CDS.1628.
- 2 H+ + Nicotinamide adenine dinucleotide - reduced + Trans Dec 2 enoyl acyl carrier protein => Nicotinamide adenine dinucleotide + Decanoyl-ACP (n-C10:0ACP) in the cytosol. Decanoyl acyl carrier protein malonyl CoA C acyltransferasedecarboxylating oxoacyl and enoyl reducing (EC 1.3.1.9, 2.3.1.86), encoded by Oleispira_sp._MAG_03__testmultiplegenomes.RAST.CDS.1035 or Oleispira_sp._MAG_03__testmultiplegenomes.RAST.CDS.2539.
- Trans Dec 2 enoyl acyl carrier protein <=> cis-3-Decenoyl-[acyl-carrier protein] in the cytosol. decenoyl acyl carrier protein delta2 trans delta3 cis isomerase (EC 5.3.3.14), encoded by Oleispira_sp._MAG_03__testmultiplegenomes.RAST.CDS.1628 or Oleispira_sp._MAG_03__testmultiplegenomes.RAST.CDS.1628.
- 3 Hydroxyoctanoyl acyl carrier protein <=> H2O + Trans Oct 2 enoyl acp in the cytosol. 3R 3 Hydroxybutanoyl acyl carrier protein hydro lyase (EC 2.3.1.85, 2.3.1.86, 4.2.1.58), encoded by Oleispira_sp._MAG_03__testmultiplegenomes.RAST.CDS.1858 or Oleispira_sp._MAG_03__testmultiplegenomes.RAST.CDS.1628.
- H+ + Nicotinamide adenine dinucleotide - reduced + Trans Oct 2 enoyl acp => Nicotinamide adenine dinucleotide + Octanoyl-ACP (n-C8:0ACP) in the cytosol. Octanoyl acyl carrier protein malonyl CoA C acyltransferasedecarboxylating oxoacyl and enoyl reducing (EC 1.3.1.9, 2.3.1.86), encoded by Oleispira_sp._MAG_03__testmultiplegenomes.RAST.CDS.1035 or Oleispira_sp._MAG_03__testmultiplegenomes.RAST.CDS.2539.
- (R)-3-Hydroxytetradecanoyl-[acyl-carrier protein] <=> H2O + Trans-Tetradec-2-enoyl-[acyl-carrier protein] in the cytosol. 3R 3 Hydroxypalmitoyl acyl carrier protein hydro lyase (EC 2.3.1.85, 2.3.1.86, 4.2.1.59), encoded by Oleispira_sp._MAG_03__testmultiplegenomes.RAST.CDS.1628.
- 2 H+ + Nicotinamide adenine dinucleotide - reduced + Trans-Tetradec-2-enoyl-[acyl-carrier protein] => Nicotinamide adenine dinucleotide + Myristoyl-ACP (n-C14:0ACP) in the cytosol. Tetradecanoyl acyl carrier protein malonyl CoA C acyltransferasedecarboxylating oxoacyl and enoyl reducing (EC 1.3.1.9, 2.3.1.86), encoded by Oleispira_sp._MAG_03__testmultiplegenomes.RAST.CDS.1035 or Oleispira_sp._MAG_03__testmultiplegenomes.RAST.CDS.2539.